A KEGG organism pathway
Organism: Streptomyces hygroscopicus subsp. jinggangensis 5008 (Prokaryotes > Bacteria > Actinomycetota > Streptomyces) (part 1 of 10)
Derived from the reference map by orthology, which does not show that the pathway is active here.

Reaction sequence 1 (genes listed for only part of it)
(1) Palmitoyl-CoA <=> trans-Hexadec-2-enoyl-CoA. Palmitoyl-CoA + FAD <=> trans-Hexadec-2-enoyl-CoA + FADH2 (R01279, EC 1.3.3.6, 1.3.8.7, 1.3.8.8). Catalysed by acyl-CoA oxidase: SHJG_1655; acyl-CoA dehydrogenase: SHJG_3136, SHJG_7046, SHJG_8377; long-chain-acyl-CoA dehydrogenase: SHJG_4275.
(2) trans-Hexadec-2-enoyl-CoA <=> (S)-3-Hydroxyhexadecanoyl-CoA. (S)-3-Hydroxyhexadecanoyl-CoA <=> trans-Hexadec-2-enoyl-CoA + H2O (R04738, EC 4.2.1.17). Catalysed by enoyl-CoA hydratase: SHJG_6541; 3-hydroxyacyl-CoA dehydrogenase / enoyl-CoA hydratase / 3-hydroxybutyryl-CoA epimerase: SHJG_7626.
(3) (S)-3-Hydroxyhexadecanoyl-CoA <=> 3-Oxopalmitoyl-CoA. (S)-3-Hydroxyhexadecanoyl-CoA + NAD+ <=> 3-Oxopalmitoyl-CoA + NADH + H+ (R04737, EC 1.1.1.35). Catalysed by 3-hydroxyacyl-CoA dehydrogenase / enoyl-CoA hydratase / 3-hydroxybutyryl-CoA epimerase: SHJG_7626.
(4) 3-Oxopalmitoyl-CoA <=> Tetradecanoyl-CoA + Acetyl-CoA. Tetradecanoyl-CoA + Acetyl-CoA <=> CoA + 3-Oxopalmitoyl-CoA (R03991, EC 2.3.1.16). Catalysed by acetyl-CoA acyltransferase: SHJG_2748, SHJG_7092.
(5) Tetradecanoyl-CoA <=> trans-Tetradec-2-enoyl-CoA. Tetradecanoyl-CoA + FAD <=> trans-Tetradec-2-enoyl-CoA + FADH2 (R03990, EC 1.3.3.6, 1.3.8.7, 1.3.8.8). Catalysed by acyl-CoA oxidase: SHJG_1655; acyl-CoA dehydrogenase: SHJG_3136, SHJG_7046, SHJG_8377; long-chain-acyl-CoA dehydrogenase: SHJG_4275.
(6) trans-Tetradec-2-enoyl-CoA <=> (S)-3-Hydroxytetradecanoyl-CoA. (S)-3-Hydroxytetradecanoyl-CoA <=> trans-Tetradec-2-enoyl-CoA + H2O (R04740, EC 4.2.1.17). Catalysed by enoyl-CoA hydratase: SHJG_6541; 3-hydroxyacyl-CoA dehydrogenase / enoyl-CoA hydratase / 3-hydroxybutyryl-CoA epimerase: SHJG_7626.
(7) (S)-3-Hydroxytetradecanoyl-CoA <=> 3-Oxotetradecanoyl-CoA. (S)-3-Hydroxytetradecanoyl-CoA + NAD+ <=> 3-Oxotetradecanoyl-CoA + NADH (R04739, EC 1.1.1.35). Catalysed by 3-hydroxyacyl-CoA dehydrogenase / enoyl-CoA hydratase / 3-hydroxybutyryl-CoA epimerase: SHJG_7626.
(8) 3-Oxotetradecanoyl-CoA <=> Lauroyl-CoA + Acetyl-CoA. Lauroyl-CoA + Acetyl-CoA <=> CoA + 3-Oxotetradecanoyl-CoA (R03858, EC 2.3.1.16). Catalysed by acetyl-CoA acyltransferase: SHJG_2748, SHJG_7092.
(9) Lauroyl-CoA <=> 2-trans-Dodecenoyl-CoA. Lauroyl-CoA + FAD <=> 2-trans-Dodecenoyl-CoA + FADH2 (R03857, EC 1.3.3.6, 1.3.8.7, 1.3.8.8). Catalysed by acyl-CoA oxidase: SHJG_1655; acyl-CoA dehydrogenase: SHJG_3136, SHJG_7046, SHJG_8377; long-chain-acyl-CoA dehydrogenase: SHJG_4275.
(10) 2-trans-Dodecenoyl-CoA <=> (S)-3-Hydroxydodecanoyl-CoA. (S)-3-Hydroxydodecanoyl-CoA <=> 2-trans-Dodecenoyl-CoA + H2O (R04170, EC 4.2.1.17). Catalysed by enoyl-CoA hydratase: SHJG_6541; 3-hydroxyacyl-CoA dehydrogenase / enoyl-CoA hydratase / 3-hydroxybutyryl-CoA epimerase: SHJG_7626.
(11) (S)-3-Hydroxydodecanoyl-CoA <=> 3-Oxododecanoyl-CoA. (S)-3-Hydroxydodecanoyl-CoA + NAD+ <=> 3-Oxododecanoyl-CoA + NADH + H+ (R04741, EC 1.1.1.35). Catalysed by 3-hydroxyacyl-CoA dehydrogenase / enoyl-CoA hydratase / 3-hydroxybutyryl-CoA epimerase: SHJG_7626.
(12) 3-Oxododecanoyl-CoA <=> Decanoyl-CoA + Acetyl-CoA. Decanoyl-CoA + Acetyl-CoA <=> CoA + 3-Oxododecanoyl-CoA (R04742, EC 2.3.1.16). Catalysed by acetyl-CoA acyltransferase: SHJG_2748, SHJG_7092.
(13) Decanoyl-CoA <=> trans-Dec-2-enoyl-CoA. Decanoyl-CoA + FAD <=> trans-Dec-2-enoyl-CoA + FADH2 (R04754, EC 1.3.3.6, 1.3.8.7, 1.3.8.8). Catalysed by acyl-CoA oxidase: SHJG_1655; acyl-CoA dehydrogenase: SHJG_3136, SHJG_7046, SHJG_8377; long-chain-acyl-CoA dehydrogenase: SHJG_4275.
(14) trans-Dec-2-enoyl-CoA <=> (S)-Hydroxydecanoyl-CoA. (S)-Hydroxydecanoyl-CoA <=> trans-Dec-2-enoyl-CoA + H2O (R04744, EC 4.2.1.17). Catalysed by enoyl-CoA hydratase: SHJG_6541; 3-hydroxyacyl-CoA dehydrogenase / enoyl-CoA hydratase / 3-hydroxybutyryl-CoA epimerase: SHJG_7626.
(15) (S)-Hydroxydecanoyl-CoA <=> 3-Oxodecanoyl-CoA. Reaction R04743. No gene is listed for this step.
(16) 3-Oxodecanoyl-CoA <=> Octanoyl-CoA + Acetyl-CoA. Octanoyl-CoA + Acetyl-CoA <=> CoA + 3-Oxodecanoyl-CoA (R03778, EC 2.3.1.16). Catalysed by acetyl-CoA acyltransferase: SHJG_2748, SHJG_7092.
(17) Octanoyl-CoA <=> trans-Oct-2-enoyl-CoA. Octanoyl-CoA + FAD <=> trans-Oct-2-enoyl-CoA + FADH2 (R03777, EC 1.3.3.6, 1.3.8.7, 1.3.8.8). Catalysed by acyl-CoA oxidase: SHJG_1655; acyl-CoA dehydrogenase: SHJG_3136, SHJG_7046, SHJG_8377; long-chain-acyl-CoA dehydrogenase: SHJG_4275.
(18) trans-Oct-2-enoyl-CoA <=> (S)-3-Hydroxyoctanoyl-CoA. (S)-3-Hydroxyoctanoyl-CoA <=> trans-Oct-2-enoyl-CoA + H2O (R04746, EC 4.2.1.17). Catalysed by enoyl-CoA hydratase: SHJG_6541; 3-hydroxyacyl-CoA dehydrogenase / enoyl-CoA hydratase / 3-hydroxybutyryl-CoA epimerase: SHJG_7626.
(19) (S)-3-Hydroxyoctanoyl-CoA <=> 3-Oxooctanoyl-CoA. (S)-3-Hydroxyoctanoyl-CoA + NAD+ <=> 3-Oxooctanoyl-CoA + NADH + H+ (R04745, EC 1.1.1.35). Catalysed by 3-hydroxyacyl-CoA dehydrogenase / enoyl-CoA hydratase / 3-hydroxybutyryl-CoA epimerase: SHJG_7626.
(20) 3-Oxooctanoyl-CoA <=> Hexanoyl-CoA + Acetyl-CoA. Hexanoyl-CoA + Acetyl-CoA <=> CoA + 3-Oxooctanoyl-CoA (R04747, EC 2.3.1.16). Catalysed by acetyl-CoA acyltransferase: SHJG_2748, SHJG_7092.
(21) Hexanoyl-CoA <=> trans-Hex-2-enoyl-CoA. Hexanoyl-CoA + FAD <=> trans-Hex-2-enoyl-CoA + FADH2 (R04751, EC 1.3.3.6, 1.3.8.7, 1.3.8.8). Catalysed by acyl-CoA oxidase: SHJG_1655; acyl-CoA dehydrogenase: SHJG_3136, SHJG_7046, SHJG_8377; long-chain-acyl-CoA dehydrogenase: SHJG_4275.
(22) trans-Hex-2-enoyl-CoA <=> (S)-Hydroxyhexanoyl-CoA. (S)-Hydroxyhexanoyl-CoA <=> trans-Hex-2-enoyl-CoA + H2O (R04749, EC 4.2.1.17). Catalysed by enoyl-CoA hydratase: SHJG_6541; 3-hydroxyacyl-CoA dehydrogenase / enoyl-CoA hydratase / 3-hydroxybutyryl-CoA epimerase: SHJG_7626.
(23) (S)-Hydroxyhexanoyl-CoA <=> 3-Oxohexanoyl-CoA. (S)-Hydroxyhexanoyl-CoA + NAD+ <=> 3-Oxohexanoyl-CoA + NADH + H+ (R04748, EC 1.1.1.35). Catalysed by 3-hydroxyacyl-CoA dehydrogenase / enoyl-CoA hydratase / 3-hydroxybutyryl-CoA epimerase: SHJG_7626.
(24) 3-Oxohexanoyl-CoA <=> Butanoyl-CoA + Acetyl-CoA. Acetyl-CoA + Butanoyl-CoA <=> CoA + 3-Oxohexanoyl-CoA (R01177, EC 2.3.1.16, 2.3.1.9). Catalysed by acetyl-CoA C-acetyltransferase: SHJG_3498, SHJG_3829, SHJG_4552, SHJG_6479, SHJG_7625; acetyl-CoA acyltransferase: SHJG_2748, SHJG_7092.
(25) Butanoyl-CoA <=> Crotonoyl-CoA. Butanoyl-CoA + FAD <=> FADH2 + Crotonoyl-CoA (R01175, EC 1.3.3.6, 1.3.8.7). Catalysed by acyl-CoA oxidase: SHJG_1655; acyl-CoA dehydrogenase: SHJG_3136, SHJG_7046, SHJG_8377.
(26) Crotonoyl-CoA <=> (S)-3-Hydroxybutanoyl-CoA. (S)-3-Hydroxybutanoyl-CoA <=> Crotonoyl-CoA + H2O (R03026, EC 4.2.1.150, 4.2.1.17). Catalysed by enoyl-CoA hydratase: SHJG_6541; short-chain-enoyl-CoA hydratase: SHJG_0789; 3-hydroxyacyl-CoA dehydrogenase / enoyl-CoA hydratase / 3-hydroxybutyryl-CoA epimerase: SHJG_7626.
(27) (S)-3-Hydroxybutanoyl-CoA <=> Acetoacetyl-CoA. (S)-3-Hydroxybutanoyl-CoA + NAD+ <=> Acetoacetyl-CoA + NADH + H+ (R01975, EC 1.1.1.35). Catalysed by 3-hydroxyacyl-CoA dehydrogenase / enoyl-CoA hydratase / 3-hydroxybutyryl-CoA epimerase: SHJG_7626.
(28) Acetoacetyl-CoA <=> Acetyl-CoA. 2 Acetyl-CoA <=> CoA + Acetoacetyl-CoA (R00238, EC 2.3.1.16, 2.3.1.9). Catalysed by acetyl-CoA C-acetyltransferase: SHJG_3498, SHJG_3829, SHJG_4552, SHJG_6479, SHJG_7625; acetyl-CoA acyltransferase: SHJG_2748, SHJG_7092.

Reaction sequence 2
(1) Acetyl-CoA + Oxaloacetate <=> Citrate. Citrate + CoA <=> Acetyl-CoA + H2O + Oxaloacetate (R00351, EC 2.3.3.1). Catalysed by citrate synthase: SHJG_4239, SHJG_4755, SHJG_6937, SHJG_6938.
(2) Citrate <=> Isocitrate. Citrate <=> cis-Aconitate + H2O (R01325, EC 4.2.1.3). Catalysed by aconitate hydratase: SHJG_7070. Then: Isocitrate <=> cis-Aconitate + H2O (R01900, EC 4.2.1.3). Catalysed by aconitate hydratase: SHJG_7070. Alternatively: Citrate <=> Isocitrate (R01324, EC 4.2.1.3). Catalysed by aconitate hydratase: SHJG_7070.
(3) Isocitrate <=> 2-Oxoglutarate. Isocitrate + NADP+ <=> Oxalosuccinate + NADPH + H+ (R01899, EC 1.1.1.42). Catalysed by isocitrate dehydrogenase: SHJG_7759. Then: Oxalosuccinate <=> 2-Oxoglutarate + CO2 (R00268, EC 1.1.1.42). Catalysed by isocitrate dehydrogenase: SHJG_7759. Alternatively: Isocitrate + NADP+ <=> 2-Oxoglutarate + CO2 + NADPH + H+ (R00267, EC 1.1.1.42). Catalysed by isocitrate dehydrogenase: SHJG_7759.
(4) 2-Oxoglutarate + Enzyme N6-(lipoyl)lysine => [Dihydrolipoyllysine-residue succinyltransferase] S-succinyldihydrolipoyllysine. 2-Oxoglutarate + Thiamin diphosphate <=> 3-Carboxy-1-hydroxypropyl-ThPP + CO2 (R00621, EC 1.2.4.2). Catalysed by multifunctional 2-oxoglutarate metabolism enzyme: SHJG_6389. Then: 3-Carboxy-1-hydroxypropyl-ThPP + Enzyme N6-(lipoyl)lysine <=> [Dihydrolipoyllysine-residue succinyltransferase] S-succinyldihydrolipoyllysine + Thiamin diphosphate (R03316, EC 1.2.4.2). Catalysed by multifunctional 2-oxoglutarate metabolism enzyme: SHJG_6389. Alternatively: 2-Oxoglutarate + Enzyme N6-(lipoyl)lysine <=> [Dihydrolipoyllysine-residue succinyltransferase] S-succinyldihydrolipoyllysine + CO2 (R01700, EC 1.2.4.2). Catalysed by multifunctional 2-oxoglutarate metabolism enzyme: SHJG_6389.
(5) [Dihydrolipoyllysine-residue succinyltransferase] S-succinyldihydrolipoyllysine => Succinyl-CoA + Enzyme N6-(dihydrolipoyl)lysine. Succinyl-CoA + Enzyme N6-(dihydrolipoyl)lysine <=> CoA + [Dihydrolipoyllysine-residue succinyltransferase] S-succinyldihydrolipoyllysine (R02570, EC 2.3.1.61). Catalysed by multifunctional 2-oxoglutarate metabolism enzyme: SHJG_6389.
(6) Enzyme N6-(dihydrolipoyl)lysine <=> Enzyme N6-(lipoyl)lysine. Enzyme N6-(dihydrolipoyl)lysine + NAD+ <=> Enzyme N6-(lipoyl)lysine + NADH + H+ (R07618, EC 1.8.1.4). Catalysed by dihydrolipoyl dehydrogenase: SHJG_0780, SHJG_2462, SHJG_3659, SHJG_7157.
Alternative to steps 4-5: 2-Oxoglutarate <=> Succinyl-CoA. 2 Reduced ferredoxin + Succinyl-CoA + CO2 + 2 H+ <=> 2 Oxidized ferredoxin + 2-Oxoglutarate + CoA (R01197, EC 1.2.7.11, 1.2.7.3). Catalysed by 2-oxoglutarate/2-oxoacid ferredoxin oxidoreductase subunit alpha: SHJG_5737; 2-oxoglutarate/2-oxoacid ferredoxin oxidoreductase subunit beta: SHJG_5736.
(7) Succinyl-CoA <=> Succinate. ATP + Succinate + CoA <=> ADP + Orthophosphate + Succinyl-CoA (R00405, EC 6.2.1.5). Catalysed by succinyl-CoA synthetase alpha subunit: SHJG_5911, SHJG_7528; succinyl-CoA synthetase beta subunit: SHJG_5910, SHJG_7527.
(8) Succinate <=> Fumarate. Quinone + Succinate <=> Hydroquinone + Fumarate (R02164, EC 1.3.5.1). Catalysed by succinate dehydrogenase flavoprotein subunit: SHJG_5978, SHJG_6203, SHJG_7881; succinate dehydrogenase iron-sulfur subunit: SHJG_5977, SHJG_6202, SHJG_7882; succinate dehydrogenase cytochrome b subunit: SHJG_5980, SHJG_7880; succinate dehydrogenase membrane anchor subunit: SHJG_5979.
(9) Fumarate <=> (S)-Malate. (S)-Malate <=> Fumarate + H2O (R01082, EC 4.2.1.2). Catalysed by fumarate hydratase, class I: SHJG_6141; fumarate hydratase, class II: SHJG_6140.
(10) (S)-Malate <=> Oxaloacetate. (S)-Malate + NAD+ <=> Oxaloacetate + NADH + H+ (R00342, EC 1.1.1.37). Catalysed by malate dehydrogenase: SHJG_5950.

Reaction sequence 3
(1) beta-D-Glucose 6-phosphate <=> D-Glucono-1,5-lactone 6-phosphate. beta-D-Glucose 6-phosphate + NADP+ <=> D-Glucono-1,5-lactone 6-phosphate + NADPH + H+ (R02736, EC 1.1.1.363, 1.1.1.49). Catalysed by glucose-6-phosphate 1-dehydrogenase: SHJG_2470, SHJG_3385, SHJG_7575. Alternatively: beta-D-Glucose 6-phosphate + NAD+ <=> D-Glucono-1,5-lactone 6-phosphate + NADH + H+ (R10907, EC 1.1.1.363). Catalysed by glucose-6-phosphate 1-dehydrogenase: SHJG_2470, SHJG_3385, SHJG_7575.
(2) D-Glucono-1,5-lactone 6-phosphate <=> 6-Phospho-D-gluconate. D-Glucono-1,5-lactone 6-phosphate + H2O <=> 6-Phospho-D-gluconate (R02035, EC 3.1.1.31). Catalysed by 6-phosphogluconolactonase: SHJG_3387; 6-phosphogluconolactonase: SHJG_8049.
(3) 6-Phospho-D-gluconate <=> D-Ribulose 5-phosphate. 6-Phospho-D-gluconate + NADP+ <=> D-Ribulose 5-phosphate + CO2 + NADPH + H+ (R01528, EC 1.1.1.44). Catalysed by 6-phosphogluconate dehydrogenase: SHJG_5193, SHJG_7572, SHJG_7834. Alternatively: 6-Phospho-D-gluconate + NAD+ <=> D-Ribulose 5-phosphate + CO2 + NADH + H+ (R10221, EC 1.1.1.343). Catalysed by 6-phosphogluconate dehydrogenase: SHJG_5193, SHJG_7572, SHJG_7834.
(4) D-Ribulose 5-phosphate <=> D-Xylulose 5-phosphate (R01529, EC 5.1.3.1). Catalysed by ribulose-phosphate 3-epimerase: SHJG_2896.
(5) From the product of step 3: D-Ribulose 5-phosphate <=> D-Ribose 5-phosphate. D-Ribose 5-phosphate <=> D-Ribulose 5-phosphate (R01056, EC 5.3.1.6). Catalysed by ribose 5-phosphate isomerase B: SHJG_2244, SHJG_4121.
(6) D-Ribose 5-phosphate + D-Xylulose 5-phosphate <=> Sedoheptulose 7-phosphate + D-Glyceraldehyde 3-phosphate. Sedoheptulose 7-phosphate + D-Glyceraldehyde 3-phosphate <=> D-Ribose 5-phosphate + D-Xylulose 5-phosphate (R01641, EC 2.2.1.1). Catalysed by transketolase: SHJG_3383, SHJG_7455, SHJG_7577, SHJG_7681, SHJG_7682.
(7) Sedoheptulose 7-phosphate + D-Glyceraldehyde 3-phosphate <=> D-Erythrose 4-phosphate + D-Fructose 6-phosphate (R08575, EC 2.2.1.2). Catalysed by transaldolase: SHJG_3384, SHJG_7576.
(8) D-Erythrose 4-phosphate + D-Xylulose 5-phosphate <=> D-Fructose 6-phosphate + D-Glyceraldehyde 3-phosphate. D-Fructose 6-phosphate + D-Glyceraldehyde 3-phosphate <=> D-Erythrose 4-phosphate + D-Xylulose 5-phosphate (R01067, EC 2.2.1.1). Catalysed by transketolase: SHJG_3383, SHJG_7455, SHJG_7577, SHJG_7681, SHJG_7682.
(9) D-Fructose 6-phosphate <=> alpha-D-Glucose 6-phosphate. alpha-D-Glucose 6-phosphate <=> D-Fructose 6-phosphate (R13199, EC 5.3.1.9). Catalysed by glucose-6-phosphate isomerase: SHJG_3397, SHJG_7573.
(10) alpha-D-Glucose 6-phosphate <=> beta-D-Glucose 6-phosphate (R02739, EC 5.3.1.9). Catalysed by glucose-6-phosphate isomerase: SHJG_3397, SHJG_7573.

Reaction sequence 4
(1) Pyruvate <=> (S)-2-Acetolactate. (S)-2-Acetolactate + CO2 <=> 2 Pyruvate (R00226, EC 2.2.1.6). Catalysed by acetolactate synthase I/II/III large subunit: SHJG_1739, SHJG_4268, SHJG_6609; acetolactate synthase I/III small subunit: SHJG_6610.
(2) (S)-2-Acetolactate <=> 3-Hydroxy-3-methyl-2-oxobutanoic acid (R05071, EC 1.1.1.86). Catalysed by ketol-acid reductoisomerase: SHJG_6611.
(3) 3-Hydroxy-3-methyl-2-oxobutanoic acid => (R)-2,3-Dihydroxy-3-methylbutanoate. (R)-2,3-Dihydroxy-3-methylbutanoate + NADP+ <=> 3-Hydroxy-3-methyl-2-oxobutanoic acid + NADPH + H+ (R04440, EC 1.1.1.86). Catalysed by ketol-acid reductoisomerase: SHJG_6611.
Alternative to steps 2-3: (S)-2-Acetolactate => (R)-2,3-Dihydroxy-3-methylbutanoate. (R)-2,3-Dihydroxy-3-methylbutanoate + NADP+ <=> (S)-2-Acetolactate + NADPH + H+ (R04439, EC 1.1.1.86). Catalysed by ketol-acid reductoisomerase: SHJG_6611.
(4) (R)-2,3-Dihydroxy-3-methylbutanoate <=> 3-Methyl-2-oxobutanoic acid. (R)-2,3-Dihydroxy-3-methylbutanoate <=> 3-Methyl-2-oxobutanoic acid + H2O (R04441, EC 4.2.1.9). Catalysed by dihydroxy-acid dehydratase: SHJG_5583.
(5) 3-Methyl-2-oxobutanoic acid <=> L-Valine. L-Valine + 2-Oxoglutarate <=> 3-Methyl-2-oxobutanoic acid + L-Glutamate (R01214, EC 2.6.1.42). Catalysed by branched-chain amino acid aminotransferase: SHJG_2967, SHJG_6625.
(6) New starting compound: 2-Oxobutanoate <=> (S)-2-Aceto-2-hydroxybutanoate. Pyruvate + 2-Oxobutanoate <=> (S)-2-Aceto-2-hydroxybutanoate + CO2 (R08648, EC 2.2.1.6). Catalysed by acetolactate synthase I/II/III large subunit: SHJG_1739, SHJG_4268, SHJG_6609; acetolactate synthase I/III small subunit: SHJG_6610.
(7) (S)-2-Aceto-2-hydroxybutanoate <=> (R)-3-Hydroxy-3-methyl-2-oxopentanoate (R05069, EC 1.1.1.86). Catalysed by ketol-acid reductoisomerase: SHJG_6611.
(8) (R)-3-Hydroxy-3-methyl-2-oxopentanoate => (R)-2,3-Dihydroxy-3-methylpentanoate. (R)-2,3-Dihydroxy-3-methylpentanoate + NADP+ <=> (R)-3-Hydroxy-3-methyl-2-oxopentanoate + NADPH + H+ (R05068, EC 1.1.1.86). Catalysed by ketol-acid reductoisomerase: SHJG_6611.
(9) (R)-2,3-Dihydroxy-3-methylpentanoate <=> (S)-3-Methyl-2-oxopentanoic acid. (R)-2,3-Dihydroxy-3-methylpentanoate <=> (S)-3-Methyl-2-oxopentanoic acid + H2O (R05070, EC 4.2.1.9). Catalysed by dihydroxy-acid dehydratase: SHJG_5583.
(10) (S)-3-Methyl-2-oxopentanoic acid <=> L-Isoleucine. L-Isoleucine + 2-Oxoglutarate <=> (S)-3-Methyl-2-oxopentanoic acid + L-Glutamate (R02199, EC 2.6.1.42). Catalysed by branched-chain amino acid aminotransferase: SHJG_2967, SHJG_6625.

Reaction sequence 5
(1) 5-Phospho-alpha-D-ribose 1-diphosphate + L-Glutamine <=> 5-Phosphoribosylamine. 5-Phosphoribosylamine + Diphosphate + L-Glutamate <=> L-Glutamine + 5-Phospho-alpha-D-ribose 1-diphosphate + H2O (R01072, EC 2.4.2.14). Catalysed by amidophosphoribosyltransferase: SHJG_5011.
(2) 5-Phosphoribosylamine <=> 5'-Phosphoribosylglycinamide. ATP + 5-Phosphoribosylamine + Glycine <=> ADP + Orthophosphate + 5'-Phosphoribosylglycinamide (R04144, EC 6.3.4.13). Catalysed by phosphoribosylamine---glycine ligase: SHJG_5025.
(3) 5'-Phosphoribosylglycinamide <=> 5'-Phosphoribosyl-N-formylglycinamide. 10-Formyltetrahydrofolate + 5'-Phosphoribosylglycinamide <=> Tetrahydrofolate + 5'-Phosphoribosyl-N-formylglycinamide (R04325, EC 2.1.2.2). Catalysed by phosphoribosylglycinamide formyltransferase 1: SHJG_5915.
(4) 5'-Phosphoribosyl-N-formylglycinamide <=> 2-(Formamido)-N1-(5'-phosphoribosyl)acetamidine. ATP + 5'-Phosphoribosyl-N-formylglycinamide + L-Glutamine + H2O <=> ADP + Orthophosphate + 2-(Formamido)-N1-(5'-phosphoribosyl)acetamidine + L-Glutamate (R04463, EC 6.3.5.3). Catalysed by phosphoribosylformylglycinamidine synthase subunit PurS: SHJG_5018; phosphoribosylformylglycinamidine synthase subunit PurQ / glutaminase: SHJG_5017; phosphoribosylformylglycinamidine synthase subunit PurL: SHJG_5016.
(5) 2-(Formamido)-N1-(5'-phosphoribosyl)acetamidine <=> Aminoimidazole ribotide. ATP + 2-(Formamido)-N1-(5'-phosphoribosyl)acetamidine <=> ADP + Orthophosphate + Aminoimidazole ribotide (R04208, EC 6.3.3.1). Catalysed by phosphoribosylformylglycinamidine cyclo-ligase: SHJG_5010.
(6) Aminoimidazole ribotide <=> 5-Carboxyamino-1-(5-phospho-D-ribosyl)imidazole. ATP + Aminoimidazole ribotide + HCO3- <=> ADP + Orthophosphate + 5-Carboxyamino-1-(5-phospho-D-ribosyl)imidazole (R07404, EC 6.3.4.18). Catalysed by 5-(carboxyamino)imidazole ribonucleotide synthase: SHJG_4525.
(7) 5-Carboxyamino-1-(5-phospho-D-ribosyl)imidazole <=> 1-(5-Phospho-D-ribosyl)-5-amino-4-imidazolecarboxylate (R07405, EC 5.4.99.18). Catalysed by 5-(carboxyamino)imidazole ribonucleotide mutase: SHJG_4524.
(8) 1-(5-Phospho-D-ribosyl)-5-amino-4-imidazolecarboxylate <=> 1-(5'-Phosphoribosyl)-5-amino-4-(N-succinocarboxamide)-imidazole. ATP + 1-(5-Phospho-D-ribosyl)-5-amino-4-imidazolecarboxylate + L-Aspartate <=> ADP + Orthophosphate + 1-(5'-Phosphoribosyl)-5-amino-4-(N-succinocarboxamide)-imidazole (R04591, EC 6.3.2.6). Catalysed by phosphoribosylaminoimidazole-succinocarboxamide synthase: SHJG_5021.
(9) 1-(5'-Phosphoribosyl)-5-amino-4-(N-succinocarboxamide)-imidazole <=> 1-(5'-Phosphoribosyl)-5-amino-4-imidazolecarboxamide. 1-(5'-Phosphoribosyl)-5-amino-4-(N-succinocarboxamide)-imidazole <=> Fumarate + 1-(5'-Phosphoribosyl)-5-amino-4-imidazolecarboxamide (R04559, EC 4.3.2.2). Catalysed by adenylosuccinate lyase: SHJG_2692.
(10) 1-(5'-Phosphoribosyl)-5-amino-4-imidazolecarboxamide <=> 1-(5'-Phosphoribosyl)-5-formamido-4-imidazolecarboxamide. 10-Formyltetrahydrofolate + 1-(5'-Phosphoribosyl)-5-amino-4-imidazolecarboxamide <=> Tetrahydrofolate + 1-(5'-Phosphoribosyl)-5-formamido-4-imidazolecarboxamide (R04560, EC 2.1.2.3). Catalysed by phosphoribosylaminoimidazolecarboxamide formyltransferase / IMP cyclohydrolase: SHJG_5916.
(11) 1-(5'-Phosphoribosyl)-5-formamido-4-imidazolecarboxamide <=> IMP. IMP + H2O <=> 1-(5'-Phosphoribosyl)-5-formamido-4-imidazolecarboxamide (R01127, EC 3.5.4.10). Catalysed by phosphoribosylaminoimidazolecarboxamide formyltransferase / IMP cyclohydrolase: SHJG_5916.

Reaction sequence 6
(1) alpha-D-Glucose <=> alpha-D-Glucose 6-phosphate. ATP + alpha-D-Glucose <=> ADP + alpha-D-Glucose 6-phosphate (R01786, EC 2.7.1.2). Catalysed by glucokinase: SHJG_2527, SHJG_3609, SHJG_4831, SHJG_7311. Alternatively: Polyphosphate + alpha-D-Glucose <=> Polyphosphate + alpha-D-Glucose 6-phosphate (R02189, EC 2.7.1.63). Catalysed by polyphosphate glucokinase: SHJG_6151.
(2) alpha-D-Glucose 6-phosphate <=> D-Fructose 6-phosphate. Reaction R13199 (SHJG_3397, SHJG_7573), as in step 9 of reaction sequence 3.
(3) D-Fructose 6-phosphate <=> D-Fructose 1,6-bisphosphate. ATP + D-Fructose 6-phosphate <=> ADP + D-Fructose 1,6-bisphosphate (R00756, EC 2.7.1.11). Catalysed by ATP-dependent phosphofructokinase / diphosphate-dependent phosphofructokinase: SHJG_2653, SHJG_3602, SHJG_6502.
(4) D-Fructose 1,6-bisphosphate <=> Glycerone phosphate + D-Glyceraldehyde 3-phosphate (R01068, EC 4.1.2.13). Catalysed by fructose-bisphosphate aldolase, class II: SHJG_2507, SHJG_5386.
(5) Glycerone phosphate <=> D-Glyceraldehyde 3-phosphate. D-Glyceraldehyde 3-phosphate <=> Glycerone phosphate (R01015, EC 5.3.1.1). Catalysed by triosephosphate isomerase (TIM): SHJG_3401.
(6) D-Glyceraldehyde 3-phosphate <=> 3-Phospho-D-glyceroyl phosphate. D-Glyceraldehyde 3-phosphate + Orthophosphate + NAD+ <=> 3-Phospho-D-glyceroyl phosphate + NADH + H+ (R01061, EC 1.2.1.12). Catalysed by glyceraldehyde 3-phosphate dehydrogenase (phosphorylating): SHJG_1503, SHJG_1825, SHJG_2035, SHJG_3403.
(7) 3-Phospho-D-glyceroyl phosphate <=> 3-Phospho-D-glycerate. ATP + 3-Phospho-D-glycerate <=> ADP + 3-Phospho-D-glyceroyl phosphate (R01512, EC 2.7.2.3). Catalysed by phosphoglycerate kinase: SHJG_3402.
(8) 3-Phospho-D-glycerate <=> 2-Phospho-D-glycerate. 2-Phospho-D-glycerate <=> 3-Phospho-D-glycerate (R01518, EC 5.4.2.11). Catalysed by 2,3-bisphosphoglycerate-dependent phosphoglycerate mutase: SHJG_4871.
(9) 2-Phospho-D-glycerate <=> Phosphoenolpyruvate. 2-Phospho-D-glycerate <=> Phosphoenolpyruvate + H2O (R00658, EC 4.2.1.11). Catalysed by enolase 1/2/3: SHJG_4565.
(10) Phosphoenolpyruvate <=> Pyruvate. ATP + Pyruvate <=> ADP + Phosphoenolpyruvate (R00200, EC 2.7.1.40). Catalysed by pyruvate kinase: SHJG_3488, SHJG_6499.

Reaction sequence 7
(1) 5-Phospho-alpha-D-ribose 1-diphosphate <=> 1-(5-Phospho-D-ribosyl)-ATP. 1-(5-Phospho-D-ribosyl)-ATP + Diphosphate <=> ATP + 5-Phospho-alpha-D-ribose 1-diphosphate (R01071, EC 2.4.2.17). Catalysed by ATP phosphoribosyltransferase: SHJG_2874.
(2) 1-(5-Phospho-D-ribosyl)-ATP <=> Phosphoribosyl-AMP. 1-(5-Phospho-D-ribosyl)-ATP + H2O <=> Phosphoribosyl-AMP + Diphosphate (R04035, EC 3.6.1.31). Catalysed by phosphoribosyl-ATP pyrophosphohydrolase: SHJG_2875.
(3) Phosphoribosyl-AMP <=> 5-(5-Phospho-D-ribosylaminoformimino)-1-(5-phosphoribosyl)-imidazole-4-carboxamide. Phosphoribosyl-AMP + H2O <=> 5-(5-Phospho-D-ribosylaminoformimino)-1-(5-phosphoribosyl)-imidazole-4-carboxamide (R04037, EC 3.5.4.19). Catalysed by phosphoribosyl-AMP cyclohydrolase: SHJG_3520.
(4) 5-(5-Phospho-D-ribosylaminoformimino)-1-(5-phosphoribosyl)-imidazole-4-carboxamide <=> N-(5'-Phospho-D-1'-ribulosylformimino)-5-amino-1-(5''-phospho-D-ribosyl)-4-imidazolecarboxamide (R04640, EC 5.3.1.16). Catalysed by phosphoribosyl isomerase A: SHJG_3527.
(5) N-(5'-Phospho-D-1'-ribulosylformimino)-5-amino-1-(5''-phospho-D-ribosyl)-4-imidazolecarboxamide <=> D-erythro-1-(Imidazol-4-yl)glycerol 3-phosphate. N-(5'-Phospho-D-1'-ribulosylformimino)-5-amino-1-(5''-phospho-D-ribosyl)-4-imidazolecarboxamide + L-Glutamine <=> D-erythro-1-(Imidazol-4-yl)glycerol 3-phosphate + 1-(5'-Phosphoribosyl)-5-amino-4-imidazolecarboxamide + L-Glutamate (R04558, EC 4.3.2.10). Catalysed by imidazole glycerol-phosphate synthase subunit HisF: SHJG_3525; imidazole glycerol-phosphate synthase subunit HisH: SHJG_3528.
(6) D-erythro-1-(Imidazol-4-yl)glycerol 3-phosphate <=> 3-(Imidazol-4-yl)-2-oxopropyl phosphate. D-erythro-1-(Imidazol-4-yl)glycerol 3-phosphate <=> 3-(Imidazol-4-yl)-2-oxopropyl phosphate + H2O (R03457, EC 4.2.1.19). Catalysed by imidazoleglycerol-phosphate dehydratase: SHJG_3530.
(7) 3-(Imidazol-4-yl)-2-oxopropyl phosphate <=> L-Histidinol phosphate. L-Histidinol phosphate + 2-Oxoglutarate <=> 3-(Imidazol-4-yl)-2-oxopropyl phosphate + L-Glutamate (R03243, EC 2.6.1.9). Catalysed by histidinol-phosphate aminotransferase: SHJG_3318, SHJG_3531, SHJG_5133.
(8) L-Histidinol phosphate <=> L-Histidinol. L-Histidinol phosphate + H2O <=> L-Histidinol + Orthophosphate (R03013, EC 3.1.3.15). Catalysed by histidinol-phosphatase: SHJG_6318.
(9) L-Histidinol <=> L-Histidinal. L-Histidinol + NAD+ <=> L-Histidinal + NADH + H+ (R03012, EC 1.1.1.23). Catalysed by histidinol dehydrogenase: SHJG_3532.
(10) L-Histidinal <=> L-Histidine. L-Histidinal + H2O + NAD+ <=> L-Histidine + NADH + H+ (R01163, EC 1.1.1.23). Catalysed by histidinol dehydrogenase: SHJG_3532.

Reaction sequence 8
(1) L-Aspartate <=> 4-Phospho-L-aspartate. ATP + L-Aspartate <=> ADP + 4-Phospho-L-aspartate (R00480, EC 2.7.2.4). Catalysed by aspartate kinase: SHJG_5410.
(2) 4-Phospho-L-aspartate <=> L-Aspartate 4-semialdehyde. L-Aspartate 4-semialdehyde + Orthophosphate + NADP+ <=> 4-Phospho-L-aspartate + NADPH + H+ (R02291, EC 1.2.1.11). Catalysed by aspartate-semialdehyde dehydrogenase: SHJG_4142, SHJG_5411.
(3) L-Aspartate 4-semialdehyde <=> (2S,4S)-4-Hydroxy-2,3,4,5-tetrahydrodipicolinate. L-Aspartate 4-semialdehyde + Pyruvate <=> (2S,4S)-4-Hydroxy-2,3,4,5-tetrahydrodipicolinate + H2O (R10147, EC 4.3.3.7). Catalysed by 4-hydroxy-tetrahydrodipicolinate synthase: SHJG_3363, SHJG_4012, SHJG_6831.
(4) (2S,4S)-4-Hydroxy-2,3,4,5-tetrahydrodipicolinate <=> 2,3,4,5-Tetrahydrodipicolinate. 2,3,4,5-Tetrahydrodipicolinate + NAD+ + H2O <=> (2S,4S)-4-Hydroxy-2,3,4,5-tetrahydrodipicolinate + NADH + H+ (R04198, EC 1.17.1.8). Catalysed by 4-hydroxy-tetrahydrodipicolinate reductase: SHJG_6826. Alternatively: 2,3,4,5-Tetrahydrodipicolinate + NADP+ + H2O <=> (2S,4S)-4-Hydroxy-2,3,4,5-tetrahydrodipicolinate + NADPH + H+ (R04199, EC 1.17.1.8). Catalysed by 4-hydroxy-tetrahydrodipicolinate reductase: SHJG_6826.
(5) 2,3,4,5-Tetrahydrodipicolinate <=> N-Succinyl-2-L-amino-6-oxoheptanedioate. Succinyl-CoA + 2,3,4,5-Tetrahydrodipicolinate + H2O <=> CoA + N-Succinyl-2-L-amino-6-oxoheptanedioate (R04365, EC 2.3.1.117). Catalysed by 2,3,4,5-tetrahydropyridine-2,6-dicarboxylate N-succinyltransferase: SHJG_3364.
(6) N-Succinyl-2-L-amino-6-oxoheptanedioate <=> N-Succinyl-LL-2,6-diaminoheptanedioate. N-Succinyl-LL-2,6-diaminoheptanedioate + 2-Oxoglutarate <=> N-Succinyl-2-L-amino-6-oxoheptanedioate + L-Glutamate (R04475, EC 2.6.1.17). Catalysed by acetylornithine/N-succinyldiaminopimelate aminotransferase: SHJG_3009; N-succinyldiaminopimelate aminotransferase: SHJG_5380.
(7) N-Succinyl-LL-2,6-diaminoheptanedioate <=> LL-2,6-Diaminoheptanedioate. N-Succinyl-LL-2,6-diaminoheptanedioate + H2O <=> Succinate + LL-2,6-Diaminoheptanedioate (R02734, EC 3.5.1.18). Catalysed by succinyl-diaminopimelate desuccinylase: SHJG_6239.
(8) LL-2,6-Diaminoheptanedioate <=> meso-2,6-Diaminoheptanedioate (R02735, EC 5.1.1.7). Catalysed by diaminopimelate epimerase: SHJG_6158, SHJG_6890.
(9) meso-2,6-Diaminoheptanedioate <=> L-Lysine. meso-2,6-Diaminoheptanedioate <=> L-Lysine + CO2 (R00451, EC 4.1.1.20). Catalysed by diaminopimelate decarboxylase: SHJG_1911, SHJG_2391, SHJG_4539, SHJG_5919, SHJG_6434.

Reaction sequence 9
(1) Cob(II)yrinate a,c diamide <=> Adenosyl cobyrinate a,c diamide. 2 ATP + 2 Cob(II)yrinate a,c diamide + [Reduced NADPH---hemoprotein reductase] <=> 2 Triphosphate + 2 Adenosyl cobyrinate a,c diamide + [Oxidized NADPH---hemoprotein reductase] (R12184, EC 2.5.1.17). Catalysed by cob(I)alamin adenosyltransferase: SHJG_6462; cob(I)alamin adenosyltransferase: SHJG_3309.
(2) Adenosyl cobyrinate a,c diamide <=> Adenosyl cobyrinate hexaamide. Adenosyl cobyrinate a,c diamide + 4 L-Glutamine + 4 ATP + 4 H2O <=> Adenosyl cobyrinate hexaamide + 4 L-Glutamate + 4 Orthophosphate + 4 ADP (R05225, EC 6.3.5.10). Catalysed by adenosylcobyric acid synthase: SHJG_3306.
(3) Adenosyl cobyrinate hexaamide <=> Adenosyl cobinamide. ATP + Adenosyl cobyrinate hexaamide + (R)-1-Aminopropan-2-ol <=> ADP + Orthophosphate + Adenosyl cobinamide (R07302, EC 6.3.1.10). Catalysed by adenosylcobinamide-phosphate synthase: SHJG_3305.
(4) Adenosyl cobinamide <=> Adenosyl cobinamide phosphate. Adenosyl cobinamide + ATP <=> Adenosyl cobinamide phosphate + ADP (R05221, EC 2.7.1.156). Catalysed by adenosylcobinamide kinase / adenosylcobinamide-phosphate guanylyltransferase: SHJG_3652. Alternatively: Adenosyl cobinamide + GTP <=> Adenosyl cobinamide phosphate + GDP (R06558, EC 2.7.1.156). Catalysed by adenosylcobinamide kinase / adenosylcobinamide-phosphate guanylyltransferase: SHJG_3652.
Alternative to steps 3-4: Adenosyl cobyrinate hexaamide <=> Adenosyl cobinamide phosphate. Adenosyl cobyrinate hexaamide + D-1-Aminopropan-2-ol O-phosphate + ATP <=> Adenosyl cobinamide phosphate + ADP + Orthophosphate (R06529, EC 6.3.1.10). Catalysed by adenosylcobinamide-phosphate synthase: SHJG_3305.
(5) Adenosyl cobinamide phosphate <=> Adenosine-GDP-cobinamide. Adenosyl cobinamide phosphate + GTP <=> Adenosine-GDP-cobinamide + Diphosphate (R05222, EC 2.7.7.62). Catalysed by adenosylcobinamide kinase / adenosylcobinamide-phosphate guanylyltransferase: SHJG_3652.

This pathway is Metabolic pathways - Streptomyces hygroscopicus subsp. jinggangensis 5008.
KEGG pathway shy01100
Class: Pathway map
